Cardiolipin Biosynthesis CL(18:1(9Z)/18:2(9Z,12Z)/18:0/22:5(4Z,7Z,10Z,13Z,16Z)) (SMP0214821)

Organism: Homo sapiens
Category: Metabolic

Description
Cardiolipin (CL) is an important component of the inner mitochondrial membrane where it constitutes about 20% of the total lipid composition. It is essential for the optimal function of numerous enzymes that are involved in mitochondrial energy metabolism (Wikipedia). Cardiolipin biosynthesis occurs mainly in the mitochondria, but there also exists an alternative synthesis route for CDP-diacylglycerol that takes place in the endoplasmic reticulum. This second route may supplement this pathway. All membrane-localized enzymes are coloured dark green in the image. First, dihydroxyacetone phosphate (or glycerone phosphate) from glycolysis is used by the cytosolic enzyme glycerol-3-phosphate dehydrogenase [NAD(+)] to synthesize sn-glycerol 3-phosphate. Second, the mitochondrial outer membrane enzyme glycerol-3-phosphate acyltransferase esterifies an acyl-group to the sn-1 position of sn-glycerol 3-phosphate to form 1-acyl-sn-glycerol 3-phosphate (lysophosphatidic acid or LPA). Third, the enzyme 1-acyl-sn-glycerol-3-phosphate acyltransferase converts LPA into phosphatidic acid (PA or 1,2-diacyl-sn-glycerol 3-phosphate) by esterifying an acyl-group to the sn-2 position of the glycerol backbone. PA is then transferred to the inner mitochondrial membrane to continue cardiolipin synthesis. Fourth, magnesium-dependent phosphatidate cytidylyltransferase catalyzes the conversion of PA into CDP-diacylglycerol. Fifth, CDP-diacylglycerol--glycerol-3-phosphate 3-phosphatidyltransferase synthesizes phosphatidylglycerophosphate (PGP). Sixth, phosphatidylglycerophosphatase and protein-tyrosine phosphatase dephosphorylates PGP to form phosphatidylglycerol (PG). Last, cardiolipin synthase catalyzes the synthesis of cardiolipin by transferring a phosphatidyl group from a second CDP-diacylglycerol to PG. It requires a divalent metal cation cofactor.

Proteins
Glycerol-3-phosphate dehydrogenase [NAD(+)], cytoplasmic (GPD1, P21695); 1-Acyl-sn-glycerol-3-phosphate acyltransferase epsilon (AGPAT5, Q9NUQ2); Phosphatidate cytidylyltransferase 2 (CDS2, O95674); CDP-diacylglycerol--glycerol-3-phosphate 3-phosphatidyltransferase, mitochondrial (PGS1, Q32NB8); Phosphatidylglycerophosphatase and protein-tyrosine phosphatase 1 (PTPMT1, Q8WUK0); Cardiolipin synthase (CRLS1, Q9UJA2); Glycerol-3-phosphate acyltransferase

Genes in the diagram
GPAM

Metabolites
CDP-DG(18:0/22:5(4Z,7Z,10Z,13Z,16Z)); CDP-DG(18:1(9Z)/18:2(9Z,12Z)); Coenzyme A; Cytidine monophosphate; Cytidine triphosphate; Dihydroxyacetone phosphate; Glycerol 3-phosphate; Hydrogen Ion; Linoleoyl-CoA; LysoPA(18:1(9Z)/0:0); NAD; NADH; Oleoyl-CoA; PA(18:1(9Z)/18:2(9Z,12Z)); PG(16:0/16:0); PGP(18:1(9Z)/18:2(9Z,12Z)); Phosphate; Pyrophosphate; Water

Reactions among these elements
1. Dihydroxyacetone phosphate + NADH => Glycerol 3-phosphate + NAD; enzyme: Glycerol-3-phosphate dehydrogenase [NAD(+)], cytoplasmic (GPD1)
2. Oleoyl-CoA + Glycerol 3-phosphate => Coenzyme A + LysoPA(18:1(9Z)/0:0); enzyme: Glycerol-3-phosphate acyltransferase (GPAM), glycerol-3-phosphate acyltransferase
3. LysoPA(18:1(9Z)/0:0) + Linoleoyl-CoA => PA(18:1(9Z)/18:2(9Z,12Z)) + Coenzyme A; enzyme: 1-Acyl-sn-glycerol-3-phosphate acyltransferase epsilon (AGPAT5)
4. Cytidine triphosphate + PA(18:1(9Z)/18:2(9Z,12Z)) => Pyrophosphate + CDP-DG(18:1(9Z)/18:2(9Z,12Z)); enzyme: Phosphatidate cytidylyltransferase 2 (CDS2)
5. CDP-DG(18:1(9Z)/18:2(9Z,12Z)) + Glycerol 3-phosphate => PGP(18:1(9Z)/18:2(9Z,12Z)) + Cytidine monophosphate; enzyme: CDP-diacylglycerol--glycerol-3-phosphate 3-phosphatidyltransferase, mitochondrial (PGS1)

References
PMID 16678169, PMID 21173190, PMID 22409430, PMID 18238778, PMID 24549054, PMID 7772607, PMID 14702039, PMID 17974005